One subsystem of SRR9206512.asm1 (Gibbons-Lab/2021_microbiome_course_data), a genome-scale metabolic model of an organism or community that the file does not name: 18 reactions and 18 genes.
The model file names no subsystems; reactions are grouped by the subsystem or pathway that their identifiers have in BiGG, VMH, KEGG or MetaCyc, so a group may be only a fragment of its pathway.

1. N-Formyl-L-glutamate amidohydrolase, EC 3.5.1.68
   N-Formyl-L-glutamate + H2O → Formate + L-Glutamate + H+  (cytosol)
   Rhea 12476, 12477; KEGG R00525; MetaNetX MNXR101945

2. Histidinol-phosphate transaminase, EC 2.6.1.9
   L-Glutamate + 3-(Imidazol-4-yl)-2-oxopropyl phosphate → 2-Oxoglutarate + L-Histidinol phosphate  (cytosol)
   Genes: k141_187_59 or k141_191_37 or k141_220_80 or (k141_110_27 and k141_220_80) or (k141_110_27 and k141_43_18)
   Rhea 23744, 23745; KEGG R03243; MetaNetX MNXR95852

3. Histidinol-phosphatase, EC 3.1.3.15
   H2O + L-Histidinol phosphate → L-Histidinol + Phosphate  (cytosol)
   Genes: k141_191_36 or k141_194_133
   Rhea 14465, 14466; KEGG R03013; MetaNetX MNXR100642

4. Histidinol dehydrogenase, cytosol, EC 1.1.1.23
   H2O + L-Histidinol + 2 NAD+ → 3 H+ + L-Histidine + 2 NADH  (cytosol)
   Genes: k141_191_38
   Rhea 20641, 20642; KEGG R01158; MetaNetX MNXR100587

5. Histidase r, EC 4.3.1.3
   L-Histidine → Ammonium + Urocanate  (cytosol)
   Genes: k141_23_17
   Rhea 21232, 21233; KEGG R01168; MetaNetX MNXR100639

6. Urocanase, EC 4.2.1.49
   H2O + Urocanate → 4-Imidazolone-5-propanoate  (cytosol)
   Genes: k141_23_21
   Rhea 13101, 13102; KEGG R02914; MetaNetX MNXR105150

7. Imidazolonepropionase, EC 3.5.2.7
   4-Imidazolone-5-propanoate + H2O → N-Formimidoyl-L-glutamate  (cytosol)
   Genes: k141_23_19
   Rhea 23660, 23661; KEGG R02288; MetaNetX MNXR100896

8. Formimidoyltransferase cyclodeaminase, EC 2.1.2.5, 4.3.1.4
   N-Formimidoyl-L-glutamate + 5,6,7,8-Tetrahydrofolate → 5-Formiminotetrahydrofolate + L-Glutamate  (cytosol)
   Genes: k141_23_20
   Rhea 15097, 15098; KEGG R02287; MetaNetX MNXR100281

9. Histidinol dehydrogenase, EC 1.1.1.23
   H2O + L-Histidinol + 2 NAD+ → 3 H+ + L-Histidine + 2 NADH  (cytosol)
   Genes: k141_191_38
   Rhea 20641, 20642; KEGG R01158; MetaNetX MNXR100587

10. Histidinol dehydrogenase step (Histidinal forming)
   L-Histidinol + NAD+ ⇌ H+ + L-histidinal + NADH  (cytosol)
   Genes: k141_191_38

11. Histidinol dehydrogenase (histidine forming)
   H2O + L-histidinal + NAD+ → 2 H+ + L-Histidine + NADH  (cytosol)
   Genes: k141_191_38

12. Phosphoribosylpyrophosphate synthetase, EC 2.7.6.1
   ATP + Alpha-D-Ribose 5-phosphate ⇌ AMP + H+ + 5-Phospho-alpha-D-ribose 1-diphosphate  (cytosol)
   Genes: k141_138_164
   MetaNetX MNXR103215

13. ATP phosphoribosyltransferase, EC 2.4.2.17
   ATP + 5-Phospho-alpha-D-ribose 1-diphosphate → Diphosphate + 1-(5-Phosphoribosyl)-ATP  (cytosol)
   Genes: k141_191_39
   Rhea 18473, 18474; KEGG R01071; MetaNetX MNXR96132

14. Phosphoribosyl-ATP pyrophosphatase, EC 3.6.1.31
   H2O + 1-(5-Phosphoribosyl)-ATP → H+ + Diphosphate + 1-(5-Phosphoribosyl)-AMP  (cytosol)
   Genes: k141_110_24 or k141_170_34 or k141_191_38
   Rhea 22828, 22829; KEGG R04035; MetaNetX MNXR103155

15. Phosphoribosyl-AMP cyclohydrolase, EC 3.5.4.19
   H2O + 1-(5-Phosphoribosyl)-AMP → 1-(5-Phosphoribosyl)-5-[(5-phosphoribosylamino)methylideneamino]imidazole-4-carboxamide  (cytosol)
   Genes: k141_110_24 or k141_191_38
   Rhea 20049, 20050; KEGG R04037; MetaNetX MNXR103154

16. 1-(5-phosphoribosyl)-5-[(5-phosphoribosylamino)methylideneamino)imidazole-4-carboxamide isomerase, EC 5.3.1.16
   1-(5-Phosphoribosyl)-5-[(5-phosphoribosylamino)methylideneamino]imidazole-4-carboxamide ⇌ 5-[(5-phospho-1-deoxyribulos-1-ylamino)methylideneamino]-1-(5-phosphoribosyl)imidazole-4-carboxamide  (cytosol)
   Genes: k141_110_26
   Rhea 15469, 15470; KEGG R04640; MetaNetX MNXR103169

17. Imidazole-glycerol-3-phosphate synthase, EC 2.4.2.-, 4.1.3.-
   L-Glutamine + 5-[(5-phospho-1-deoxyribulos-1-ylamino)methylideneamino]-1-(5-phosphoribosyl)imidazole-4-carboxamide → 5-Amino-1-(5-Phospho-D-ribosyl)imidazole-4-carboxamide + D-erythro-1-(Imidazol-4-yl)glycerol 3-phosphate + L-Glutamate + H+  (cytosol)
   Genes: k141_110_25 or k141_110_27 or (k141_110_25 and k141_110_27)
   Rhea 24793, 24794; KEGG R04558; MetaNetX MNXR100811

18. Imidazoleglycerol-phosphate dehydratase, EC 4.2.1.19
   D-erythro-1-(Imidazol-4-yl)glycerol 3-phosphate → H2O + 3-(Imidazol-4-yl)-2-oxopropyl phosphate  (cytosol)
   Genes: k141_191_36
   Rhea 11040, 11041; KEGG R03457; MetaNetX MNXR100813

Subsystem: Histidine metabolism